One subsystem of Lactobacillus plantarum strain Nizo3400 (Tjmoutinho/Lactobacillus), a genome-scale metabolic model of Lactiplantibacillus plantarum: 10 reactions and 9 genes.
The model file names no subsystems; reactions are grouped by the subsystem or pathway that their identifiers have in BiGG, VMH, KEGG or MetaCyc, so a group may be only a fragment of its pathway.

1. 2-amino-4-hydroxy-6-(D-erythro-1,2,3-trihydroxypropyl)-7,8-dihydropteridine glycolaldehyde-lyase, EC 4.1.2.25
   Dihydroneopterin <-> Glycolaldehyde + 6-hydroxymethyl dihydropterin  (cytosol)
   Genes: 1590_._222_._peg_._1786

2. ATP:2-amino-4-hydroxy-6-hydroxymethyl-7,8-dihydropteridine 6'-pyrophosphotransferase, EC 2.7.6.3
   ATP + 6-hydroxymethyl dihydropterin <-> AMP + H+ + 2-Amino-4-hydroxy-6-hydroxymethyl-7-8-dihydropteridinediphosphate  (cytosol)
   Genes: 1590_._222_._peg_._1787

3. 2-amino-4-hydroxy-6-hydroxymethyl-7,8-dihydropteridine-diphosphate:4-aminobenzoate 2-amino-4-hydroxydihydropteridine-6-methenyltransferase, EC 2.5.1.15
   ABEE + 2-Amino-4-hydroxy-6-hydroxymethyl-7-8-dihydropteridinediphosphate -> PPi + H+ + Dihydropteroate  (cytosol)
   Genes: 1590_._222_._peg_._1791 or 1590_._222_._peg_._173

4. 2-amino-4-hydroxy-6-hydroxymethyl-7,8-dihydropteridine:4-aminobenzoate 2-amino-4-hydroxydihydropteridine-6-methenyltransferase, EC 2.5.1.15
   ABEE + 6-hydroxymethyl dihydropterin <-> H2O + Dihydropteroate  (cytosol)
   Genes: 1590_._222_._peg_._1791 or 1590_._222_._peg_._173

5. 7,8-dihydropteroate:L-glutamate ligase (ADP-forming), EC 6.3.2.12, 6.3.2.17
   ATP + L-Glutamate + Dihydropteroate -> ADP + Phosphate + H+ + Dihydrofolate  (cytosol)
   Genes: (1590_._222_._peg_._1789 or 1590_._222_._peg_._534) and (1590_._222_._peg_._1789 or 1590_._222_._peg_._534)

6. GTP 8,9-hydrolase, EC 3.5.4.16
   H2O + GTP -> Formamidopyrimidine nucleoside triphosphate  (cytosol)
   Genes: 1590_._222_._peg_._1788 or (1590_._222_._peg_._2414 or 1590_._222_._peg_._2746)

7. formamidopyrimidine nucleoside triphosphate amidohydrolase, EC 3.5.4.16
   H2O + Formamidopyrimidine nucleoside triphosphate <-> Formate + H+ + 2,5-Diaminopyrimidine nucleoside triphosphate  (cytosol)
   Genes: 1590_._222_._peg_._1788 or (1590_._222_._peg_._2414 or 1590_._222_._peg_._2746)

8. 2,5-Diaminopyrimidine nucleoside triphosphate mutase, EC 3.5.4.16
   2,5-Diaminopyrimidine nucleoside triphosphate <-> 2,5-Diamino-6-(5'-triphosphoryl-3',4'-trihydroxy-2'-oxopentyl)- amino-4-oxopyrimidine  (cytosol)
   Genes: 1590_._222_._peg_._1788 or (1590_._222_._peg_._2414 or 1590_._222_._peg_._2746)

9. 2-Amino-4-hydroxy-6-(erythro-1,2,3-trihydroxypropyl) dihydropteridine triphosphate hydrolase, EC 3.5.4.16
   2,5-Diamino-6-(5'-triphosphoryl-3',4'-trihydroxy-2'-oxopentyl)- amino-4-oxopyrimidine -> H2O + 7,8-Dihydroneopterin 3'-triphosphate  (cytosol)
   Genes: 1590_._222_._peg_._1788 or (1590_._222_._peg_._2414 or 1590_._222_._peg_._2746)

10. Tetrahydrofolate:L-glutamate gamma-ligase (ADP-forming), EC 6.3.2.17
   ATP + L-Glutamate + Tetrahydrofolate -> ADP + Phosphate + H+ + THF-L-glutamate  (cytosol)
   Genes: (1590_._222_._peg_._1789 or 1590_._222_._peg_._534) and (1590_._222_._peg_._1789 or 1590_._222_._peg_._534)

Genes: 1590_._222_._peg_._1791, 1590_._222_._peg_._173, 1590_._222_._peg_._1786, 1590_._222_._peg_._1788, 1590_._222_._peg_._2414, 1590_._222_._peg_._2746, 1590_._222_._peg_._1787, 1590_._222_._peg_._1789, 1590_._222_._peg_._534

Subsystem: Folate biosynthesis